filtered-Reactions.tbl (DriesClose/Validation-PaRMMoSaHN): menaquinol-10 biosynthesis
Organism: an organism or community that the file does not name
3 reactions and 1 gene.

- S-Adenosyl-L-methionine + Demethylphylloquinone → H+ + S-Adenosyl-homocysteine + Vitamin K1 in the cytosol. rxn04674 (EC 2.1.1.163), encoded by MAHDIM_09405.
- S-Adenosyl-L-methionine + 2-Demethylmenaquinol 8 → H+ + S-Adenosyl-homocysteine + Menaquinol 8 in the cytosol. S-adenosylmethione:2-demthylmenaquinole methyltransferase (menaquinone 8) (EC 2.1.1.163), encoded by MAHDIM_09405.
- S-Adenosyl-L-methionine + 2-[(2E,6E,10E,14E,18E)-3,7,11,15,19,23-hexamethyltetracosa-2,6,10,14,18,22-hexaen-1-yl]naphthalene-1,4-diol → H+ + S-Adenosyl-homocysteine + Menaquinol6 in the cytosol. RXN-9220 (EC 2.1.1.163), encoded by MAHDIM_09405.